# Galactose metabolism - Moraxella sp. K02
KEGG pathway mork00052
Organism: Moraxella sp. K02 (Prokaryotes > Bacteria > other Gammaproteobacteria > Moraxella)
Projected from a reference pathway through KEGG orthologs, so not all of it need apply to this organism.
Only part of this genome's gene assignments is listed here.
Class: Metabolism > Carbohydrate metabolism

Reactions:
* UDP-alpha-D-galactose <=> UDP-glucose. UDP-glucose <=> UDP-alpha-D-galactose (R00291, EC 5.1.3.2). Catalysed by UDP-glucose 4-epimerase: galE (MOXK02_19820).
* D-Glucose 1-phosphate <=> UDP-glucose. UTP + D-Glucose 1-phosphate <=> Diphosphate + UDP-glucose (R00289, EC 2.7.7.9). Catalysed by UTP--glucose-1-phosphate uridylyltransferase: galU (MOXK02_19850).
